MetaCyc:NAD de novo biosynthesis I in an organism or community that the file does not name
Subsystem of Model Exported from COBRA Toolbox (emilpaulitz/PCM), a genome-scale metabolic model of an organism or community that the file does not name. It holds 6 reactions and 7 genes.

1. L-aspartate:oxygen oxidoreductase (R00481), EC 1.4.3.16
   O2, oxygen + Aspartate → Hydrogen peroxide + iminoaspartate  (chloroplast)
   Genes: LOC117865665

2. Quinolinate synthase (QS_h), EC 2.5.1.72
   Dihydroxyacetone phosphate + iminoaspartate → 2 H2O, water + Orthophosphate + H+, proton + quinolinate  (chloroplast)

3. deamido-NAD+:L-glutamine amido-ligase (AMP-forming) (R00257), EC 6.3.5.1
   H2O, water + Adenosine 5-triphosphate + Glutamine + Deamino-NAD+ → NAD+ + Diphosphate, Pyrophosphate + Adenosine 5-monophosphate + Glutamate + H+, proton  (chloroplast)
   Genes: Potri.003G143700 or Potri.001G087400
   Note: Evidence and GPR from Uniprot or BRENDA

4. quinolinic acid phosphoribosyltransferase (QAPRTase_h), EC 2.4.2.19
   2 H+, proton + 5-Phosphoribosyl 1-pyrophosphate + quinolinate → CO2, carbon dioxide + Diphosphate, Pyrophosphate + Nicotinic acid ribonucleotide  (chloroplast)
   Genes: LOC117842022

5. ATP:nicotinamide-nucleotide adenylyltransferase (R03005), EC 2.7.7.1, 2.7.7.18
   Adenosine 5-triphosphate + H+, proton + Nicotinic acid ribonucleotide → Diphosphate, Pyrophosphate + Deamino-NAD+  (chloroplast)
   Genes: Potri.005G032300 or Potri.013G021900 or Potri.T047200
   Note: Evidence and GPR from Uniprot or BRENDA

6. deamido-NAD+:ammonia ligase (AMP-forming) (R00189), EC 6.3.1.5, 6.3.5.1
   Adenosine 5-triphosphate + Ammonia + Deamino-NAD+ → NAD+ + Diphosphate, Pyrophosphate + Adenosine 5-monophosphate + H+, proton  (chloroplast)
   Genes: unknown gene
   Note: Evidence and GPR from Uniprot or BRENDA

Genes: LOC117865665, LOC117842022, Potri.003G143700, Potri.001G087400, Potri.005G032300, Potri.013G021900, Potri.T047200